Gut microbiome atlas model msp_0258: genome-scale metabolic model of Firmicutes bacterium CAG:102 (metagenomic species pangenome msp_0258)
An automatically built model of a metagenomic species pangenome from the Human Gut Microbiome Atlas. It has no gene rules.

The model has 1605 reactions, 1602 metabolites and 0 genes. Metabolites by compartment: cytosol 1456, boundary 145, extracellularC 1.
The model file names no subsystems; reactions are grouped by the subsystem or pathway that their identifiers have in BiGG, VMH, KEGG or MetaCyc, so a group may be only a fragment of its pathway.

Subsystems (reactions, genes):
- Reactions with no subsystem: 446, 0
- Transport: 156, 0
- Exchange and demand reactions: 135, 0
- Purine metabolism: 64, 0
- Pyrimidine metabolism: 46, 0
- Fatty acid biosynthesis: 41, 0
- Cysteine and methionine metabolism: 33, 0
- Arginine and proline metabolism: 25, 0
- Porphyrin and chlorophyll metabolism: 24, 0
- Glycolysis / Gluconeogenesis: 21, 0
- Nicotinate and nicotinamide metabolism: 20, 0
- Glycine, serine and threonine metabolism: 19, 0
- Metabolism of xenobiotics by cytochrome P450: 18, 0
- Aminoacyl-tRNA biosynthesis: 18, 0
- Alanine, aspartate and glutamate metabolism: 17, 0
- Terpenoid backbone biosynthesis: 17, 0
- Pentose phosphate pathway: 15, 0
- Lysine biosynthesis: 14, 0
- One carbon pool by folate: 14, 0
- Valine, leucine and isoleucine biosynthesis: 14, 0
- Pantothenate and CoA biosynthesis: 13, 0
- Phenylalanine, tyrosine and tryptophan biosynthesis: 13, 0
- Phenylalanine metabolism: 13, 0
- Starch and sucrose metabolism: 12, 0
- Amino sugar and nucleotide sugar metabolism: 11, 0
- Citrate cycle (TCA cycle): 11, 0
- Galactose metabolism: 11, 0
- Thiamine metabolism: 11, 0
- Glycerolipid metabolism: 11, 0
- Histidine metabolism: 11, 0
- Valine, leucine and isoleucine degradation: 11, 0
- Drug metabolism - other enzymes: 11, 0
- Riboflavin metabolism: 10, 0
- Pyruvate metabolism: 10, 0
- Propanoate metabolism: 10, 0
- Butanoate metabolism: 10, 0
- Folate biosynthesis: 8, 0
- Glyoxylate and dicarboxylate metabolism: 8, 0
- Primary bile acid biosynthesis: 8, 0
- Peptidoglycan biosynthesis: 8, 0
- Nitrogen metabolism: 7, 0
- Pentose and glucuronate interconversions: 7, 0
- Glutathione metabolism: 7, 0
- Fructose and mannose metabolism: 7, 0
- Tryptophan metabolism: 7, 0
- Fatty acid elongation: 7, 0
- Fatty Acid Degradation: 6, 0
- Methane metabolism: 6, 0
- Glycerophospholipid metabolism: 6, 0
- Benzoate degradation: 6, 0
- Vitamin B6 metabolism: 5, 0
- Taurine and hypotaurine metabolism: 5, 0
- Lysine degradation: 5, 0
- beta-Alanine metabolism: 5, 0
- Tyrosine metabolism: 5, 0
- Cyanoamino acid metabolism: 5, 0
- Aminobenzoate degradation: 5, 0
- Chloroalkane and chloroalkene degradation: 5, 0
- Streptomycin biosynthesis: 4, 0
- D-Alanine metabolism: 4, 0
- Sphingolipid metabolism: 4, 0
- Retinol metabolism: 4, 0
- Lipopolysaccharide biosynthesis: 4, 0
- Steroid hormone biosynthesis: 4, 0
- Limonene and pinene degradation: 4, 0
- D-Glutamine and D-glutamate metabolism: 3, 0
- Synthesis and degradation of ketone bodies: 3, 0
- Sulfur metabolism: 3, 0
- Ubiquinone and other terpenoid-quinone biosynthesis: 3, 0
- Inositol phosphate metabolism: 3, 0
- D-Arginine and D-ornithine metabolism: 3, 0
- Selenocompound metabolism: 3, 0
- Styrene degradation: 3, 0
- alpha-Linolenic acid metabolism: 3, 0
- Nitrotoluene degradation: 3, 0
- phytyl diphosphate biosynthesis: 3, 0
- Carbon fixation in photosynthetic organisms: 2, 0
- Biotin metabolism: 2, 0
- Toluene degradation: 2, 0
- L-idonate degradation: 2, 0
- Ascorbate and aldarate metabolism: 2, 0
- Phenylpropanoid biosynthesis: 2, 0
- Chlorocyclohexane and chlorobenzene degradation: 2, 0
- Butirosin and neomycin biosynthesis: 2, 0
- Naphthalene degradation: 2, 0
- adenosylcobalamin biosynthesis II (aerobic): 2, 0
- Lipoic acid metabolism: 2, 0
- Fluorobenzoate degradation: 2, 0
- superpathway of fatty acid biosynthesis II (plant): 2, 0
- (aminomethyl)phosphonate degradation: 1, 0
- pyruvate fermentation to acetate and lactate I: 1, 0
- superoxide radicals degradation: 1, 0
- glucose and glucose-1-phosphate degradation: 1, 0
- superpathway of chorismate metabolism: 1, 0
- S-methyl-5-thio-alpha-D-ribose 1-phosphate degradation II: 1, 0
- pentose phosphate pathway (oxidative branch) I: 1, 0
- succinoglycan biosynthesis: 1, 0
- 4-hydroxyphenylacetate degradation: 1, 0
- sedoheptulose bisphosphate bypass: 1, 0
- L-lysine biosynthesis I: 1, 0
- C5-Branched dibasic acid metabolism: 1, 0
- glycocholate metabolism (bacteria): 1, 0
- superpathway of seleno-compound metabolism: 1, 0
- Caprolactam degradation: 1, 0
- catechol degradation to beta-ketoadipate: 1, 0
- lactose degradation II: 1, 0
- poly(ribitol phosphate) wall teichoic acid biosynthesis I (B. subtilis): 1, 0
- unsaturated, even numbered fatty acid beta-oxidation: 1, 0
- Biosynthesis of ansamycins: 1, 0
- Biosynthesis of vancomycin group antibiotics: 1, 0
- oxalate degradation II: 1, 0
- long-chain fatty acid activation: 1, 0
- N-Glycan biosynthesis: 1, 0
- S-adenosyl-L-methionine cycle I: 1, 0
- Ether lipid metabolism: 1, 0
- Salmonella enterica serotype O:4 O antigen biosynthesis (group B1): 1, 0
- Glycosphingolipid biosynthesis - ganglio series: 1, 0
- Penicillin and cephalosporin biosynthesis: 1, 0
- UREA CYCLE: 1, 0
- vancomycin resistance I: 1, 0
- Biosynthesis of unsaturated fatty acids: 1, 0
- Tropane, piperidine and pyridine alkaloid biosynthesis: 1, 0
- Geraniol degradation: 1, 0
- enterobacterial common antigen biosynthesis: 1, 0
- superpathway of cytosolic glycolysis (plants), pyruvate dehydrogenase and TCA cycle: 1, 0
- superpathway of branched chain amino acid biosynthesis: 1, 0
- spermine and spermidine degradation I: 1, 0
- superpathway of phospholipid biosynthesis I (bacteria): 1, 0
- Drug metabolism - cytochrome P450: 1, 0
- Phosphonate and phosphinate metabolism: 1, 0
- ketogluconate metabolism: 1, 0
- ATP biosynthesis: 1, 0
- L-leucine degradation I: 1, 0

Biomass reaction Biomass_Bacteria: 54.613 H2O + 59.98 ATP + 0.001787 NAD + 4.5e-05 NADH + 0.000335 NADPH + 0.000112 NADP + 0.000168 CoA + 0.01128 NH3 + 0.000223 FAD + 0.000223 Pyridoxal phosphate + 0.000223 S-Adenosyl-L-methionine + 0.000279 Acetyl-CoA + 0.2557 L-Glutamate + 0.000223 Heme + 0.003008 Mn2+ + 0.5953 Glycine + 0.003008 Zn2+ + 0.4991 L-Alanine + 0.2091 GTP + 0.3334 L-Lysine + 0.2342 L-Aspartate + 0.000223 GSH + 0.00376 Sulfate + 0.2874 L-Arginine + 0.1298 CTP + 0.2557 L-Glutamine + 0.2097 L-Serine + 0.000223 TPP + 0.003008 Cu2+ + 0.1493 L-Methionine + 0.1401 UTP + 0.004512 Ca2+ + 0.05523 L-Tryptophan + 0.18 L-Phenylalanine + 0.134 L-Tyrosine + 3.1e-05 Malonyl-CoA + 9.8e-05 Succinyl-CoA + 0.08899 L-Cysteine + 0.000223 Tetrahydrofolate + 0.004512 Cl- + 0.4378 L-Leucine + 0.02481 dATP + 0.03327 Putrescine + 0.0921 L-Histidine + 0.000223 5-10-Methylenetetrahydrofolate + 0.2148 L-Proline + 0.2342 L-Asparagine + 0.003008 Co2+ + 0.4119 L-Valine + 0.2465 L-Threonine + 0.000223 10-Formyltetrahydrofolate + 0.000223 Chorismate + 0.000223 Riboflavin + 0.02561 dGTP + 0.007519 Mg + 0.006744 Spermidine + 0.2823 L-Isoleucine + 0.000223 5-Methyltetrahydrofolate + 0.02561 dCTP + 0.02481 TTP + 0.000223 Siroheme + 5.5e-05 Bactoprenyl diphosphate + 0.006767 Fe2+ + 0.006767 fe3 + 0.001345 two linked disacharide tripeptide murein units (uncrosslinked, middle of chain) + 0.000605 two disacharide linked murein units, tripeptide crosslinked tetrapeptide (A2pm->D-ala) (middle of chain) + 0.005381 two linked disacharide tetrapeptide murein units (uncrosslinked, middle of chain) + 0.005448 two disacharide linked murein units, tetrapeptide corsslinked tetrapeptide (A2pm->D-ala) (middle of chain) + 0.000673 three disacharide linked murein units (tetrapeptide crosslinked tetrapeptide (A2pm->D-ala) & tetrapeptide corsslinked tetrapeptide (A2pm->D-ala)) (middle of chain) => 59.81 ADP + 58.8062 Phosphate + 0.7498 PPi + 59.81 H+ + Biomass